hydrogen sulfide biosynthesis II (mammalian) in Streptomyces albus J1074
Subsystem of META-1 (Salb-GEM), a genome-scale metabolic model of Streptomyces albus J1074. It holds 4 reactions and 2 genes.

1. L-cysteine desulfhydrase;L-cysteine desulfidase, EC 4.4.1.1, 4.4.1.28
   L-cysteine + H2O -> ammonium + hydrogen sulfide + pyruvate  (system)
   Genes: AGI89539.1

2. L-serine beta-synthase, EC 4.2.1.22
   L-cysteine + H2O -> hydrogen sulfide + L-serine  (system)
   Genes: AGI88363.1
   Evidence: PMID 23600844

3. cystathionine beta-synthase;L-cystathionine synthase, EC 4.2.1.22
   L-cysteine + L-homocysteine -> hydrogen sulfide + L-cystathionine  (system)
   Genes: AGI88363.1

4. lanthionine synthase;lanthionine beta-synthase, EC 4.2.1.22
   2 L-cysteine -> lanthionine + hydrogen sulfide  (system)
   Genes: AGI88363.1

Genes: AGI89539.1, AGI88363.1